# Cysteine and methionine metabolism - Pseudomonas sp. W03
KEGG pathway pswo00270
Organism: Pseudomonas sp. W03 (Prokaryotes > Bacteria > other Gammaproteobacteria > Pseudomonas)
The steps and any description are KEGG's general ones. This genome's genes are matched to them by orthology.
Class: Metabolism > Amino acid metabolism

[Methionine salvage pathway (module M00034, complete in this genome)]
1. L-Methionine => S-Adenosyl-L-methionine. Orthophosphate + Diphosphate + S-Adenosyl-L-methionine <=> ATP + L-Methionine + H2O (R00177, EC 2.5.1.6). Catalysed by S-adenosylmethionine synthetase: metK (SD196_24950).
2. S-Adenosyl-L-methionine => S-Adenosylmethioninamine. S-Adenosyl-L-methionine + H+ <=> S-Adenosylmethioninamine + CO2 (R00178, EC 4.1.1.50). Catalysed by S-adenosylmethionine decarboxylase: speD (SD196_02830).
3. S-Adenosylmethioninamine => 5'-Methylthioadenosine. S-Adenosylmethioninamine + Putrescine <=> 5'-Methylthioadenosine + Spermidine (R01920, EC 2.5.1.16). Catalysed by spermidine synthase: speE (SD196_10460), speE (SD196_12325).
4. 5'-Methylthioadenosine => 5-Methylthio-D-ribose. Reaction R01401. No gene is listed for this step.
5. 5-Methylthio-D-ribose => S-Methyl-5-thio-D-ribose 1-phosphate. Reaction R04143. No gene is listed for this step.
* Alternative to steps 4-5: 5'-Methylthioadenosine => S-Methyl-5-thio-D-ribose 1-phosphate. 5'-Methylthioadenosine + Orthophosphate <=> Adenine + S-Methyl-5-thio-D-ribose 1-phosphate (R01402, EC 2.4.2.28). Catalysed by purine-nucleoside/S-methyl-5'-thioadenosine phosphorylase / adenosine deaminase: pgeF (SD196_04565).
6. S-Methyl-5-thio-D-ribose 1-phosphate <=> S-Methyl-5-thio-D-ribulose 1-phosphate (R04420, EC 5.3.1.23). Catalysed by methylthioribose-1-phosphate isomerase: mtnA (SD196_08435).
7. S-Methyl-5-thio-D-ribulose 1-phosphate => 2,3-Diketo-5-methylthiopentyl-1-phosphate. S-Methyl-5-thio-D-ribulose 1-phosphate <=> 2,3-Diketo-5-methylthiopentyl-1-phosphate + H2O (R07392, EC 4.2.1.109). Catalysed by methylthioribulose-1-phosphate dehydratase: SD196_10415, SD196_12380.
8. 2,3-Diketo-5-methylthiopentyl-1-phosphate => 2-Hydroxy-3-keto-5-methylthiopentenyl-1-phosphate. Reaction R07393. No gene is listed for this step.
9. 2-Hydroxy-3-keto-5-methylthiopentenyl-1-phosphate => 1,2-Dihydroxy-5-(methylthio)pent-1-en-3-one. Reaction R07394. No gene is listed for this step.
* Alternative to steps 8-9: 2,3-Diketo-5-methylthiopentyl-1-phosphate => 1,2-Dihydroxy-5-(methylthio)pent-1-en-3-one. 2,3-Diketo-5-methylthiopentyl-1-phosphate + H2O <=> 1,2-Dihydroxy-5-(methylthio)pent-1-en-3-one + Orthophosphate (R07395, EC 3.1.3.77). Catalysed by enolase-phosphatase E1: mtnC (SD196_10425).
10. 1,2-Dihydroxy-5-(methylthio)pent-1-en-3-one => 4-Methylthio-2-oxobutanoic acid. 1,2-Dihydroxy-5-(methylthio)pent-1-en-3-one + Oxygen <=> 4-Methylthio-2-oxobutanoic acid + Formate (R07364, EC 1.13.11.54). Catalysed by 1,2-dihydroxy-3-keto-5-methylthiopentene dioxygenase: SD196_10420, SD196_12385.
11. 4-Methylthio-2-oxobutanoic acid => L-Methionine. 4-Methylthio-2-oxobutanoic acid + L-Glutamate <=> L-Methionine + 2-Oxoglutarate (R07396, EC 2.6.1.57). Catalysed by aromatic-amino-acid transaminase: SD196_19400.

[Cysteine biosynthesis, serine => cysteine (module M00021, complete in this genome)]
1. L-Serine <=> O-Acetyl-L-serine. L-Serine + Acetyl-CoA <=> O-Acetyl-L-serine + CoA (R00586, EC 2.3.1.30). Catalysed by serine O-acetyltransferase: cysE (SD196_21315).
2. O-Acetyl-L-serine + Hydrogen sulfide => L-Cysteine. O-Acetyl-L-serine + Hydrogen sulfide <=> L-Cysteine + Acetate (R00897, EC 2.5.1.47). Catalysed by cysteine synthase: cysK (SD196_20060).

[Cysteine biosynthesis, homocysteine + serine => cysteine (module M00338, complete in this genome)]
1. L-Serine + L-Homocysteine => L-Cystathionine. L-Serine + L-Homocysteine <=> L-Cystathionine + H2O (R01290, EC 4.2.1.22). Catalysed by cystathionine beta-synthase: SD196_01920.
2. L-Cystathionine <=> L-Cysteine. L-Cystathionine + H2O <=> L-Cysteine + Ammonia + 2-Oxobutanoate (R01001, EC 4.4.1.1). Catalysed by cystathionine gamma-lyase: SD196_01925.

[Methionine biosynthesis, aspartate => homoserine => methionine (module M00017, partly present)]
1. L-Aspartate => 4-Phospho-L-aspartate. ATP + L-Aspartate <=> ADP + 4-Phospho-L-aspartate (R00480, EC 2.7.2.4). Catalysed by aspartate kinase: SD196_08620.
2. 4-Phospho-L-aspartate => L-Aspartate 4-semialdehyde. L-Aspartate 4-semialdehyde + Orthophosphate + NADP+ <=> 4-Phospho-L-aspartate + NADPH + H+ (R02291, EC 1.2.1.11). Catalysed by aspartate-semialdehyde dehydrogenase: asd (SD196_19265).
3. L-Aspartate 4-semialdehyde <=> L-Homoserine. L-Homoserine + NAD+ <=> L-Aspartate 4-semialdehyde + NADH + H+ (R01773, EC 1.1.1.3). Catalysed by homoserine dehydrogenase: SD196_12245, SD196_21000. Alternatively: L-Homoserine + NADP+ <=> L-Aspartate 4-semialdehyde + NADPH + H+ (R01775, EC 1.1.1.3). Catalysed by homoserine dehydrogenase: SD196_12245, SD196_21000.
4. L-Homoserine <=> O-Succinyl-L-homoserine. Succinyl-CoA + L-Homoserine <=> CoA + O-Succinyl-L-homoserine (R01777, EC 2.3.1.46). Catalysed by homoserine O-acetyltransferase/O-succinyltransferase: SD196_01875.
5. O-Succinyl-L-homoserine => L-Cystathionine. O-Succinyl-L-homoserine + L-Cysteine <=> L-Cystathionine + Succinate (R03260, EC 2.5.1.48). Catalysed by cystathionine gamma-synthase: SD196_12220, SD196_23680.
6. From the product of step 3: L-Homoserine => O-Phospho-L-homoserine. Reaction R01771. No gene is listed for this step.
7. O-Phospho-L-homoserine => L-Cystathionine. Reaction R13363. No gene is listed for this step.
8. L-Cystathionine => L-Homocysteine. Reaction R01286. No gene is listed for this step.
9. L-Homocysteine => L-Methionine. 5-Methyltetrahydrofolate + L-Homocysteine <=> Tetrahydrofolate + L-Methionine (R00946, EC 2.1.1.13). Catalysed by 5-methyltetrahydrofolate--homocysteine methyltransferase: metH (SD196_11150).

[Further reactions]
* S-Adenosyl-L-homocysteine => L-Homocysteine. S-Adenosyl-L-homocysteine + H2O <=> Adenosine + L-Homocysteine (R00192, EC 3.13.2.1). Catalysed by adenosylhomocysteinase: ahcY (SD196_25035).
* Methanethiol => L-Methionine. O-Acetyl-L-homoserine + Methanethiol <=> L-Methionine + Acetate (R00651, EC 2.5.1.49). Catalysed by O-acetylhomoserine (thiol)-lyase: SD196_24800.
* 5'-Methylthioadenosine => 5'-S-Methyl-5'-thioinosine. 5'-Methylthioadenosine + H2O <=> 5'-S-Methyl-5'-thioinosine + Ammonia (R09660, EC 3.5.4.31). Catalysed by 5-methylthioadenosine/S-adenosylhomocysteine deaminase: SD196_08430.
* 5'-S-Methyl-5'-thioinosine => S-Methyl-5-thio-D-ribose 1-phosphate. 5'-S-Methyl-5'-thioinosine + Orthophosphate <=> Hypoxanthine + S-Methyl-5-thio-D-ribose 1-phosphate (R09668, EC 2.4.2.44). Catalysed by 5'-methylthioinosine phosphorylase: SD196_18740.
* 1,2-Dihydroxy-5-(methylthio)pent-1-en-3-one => 3-(Methylthio)propanoate. 1,2-Dihydroxy-5-(methylthio)pent-1-en-3-one + Oxygen <=> 3-(Methylthio)propanoate + Formate + CO (R07363, EC 1.13.11.53). Catalysed by 1,2-dihydroxy-3-keto-5-methylthiopentene dioxygenase: SD196_10420, SD196_12385.
* S-Inosyl-L-homocysteine => S-Adenosyl-L-homocysteine. S-Adenosyl-L-homocysteine + H2O <=> S-Inosyl-L-homocysteine + Ammonia (R00193, EC 3.5.4.28). Catalysed by 5-methylthioadenosine/S-adenosylhomocysteine deaminase: SD196_08430.
* L-Homoserine => O-Acetyl-L-homoserine. Acetyl-CoA + L-Homoserine <=> CoA + O-Acetyl-L-homoserine (R01776, EC 2.3.1.31). Catalysed by homoserine O-acetyltransferase/O-succinyltransferase: SD196_01875.
* O-Acetyl-L-homoserine => L-Homocysteine. O-Acetyl-L-homoserine + Hydrogen sulfide <=> L-Homocysteine + Acetate (R01287, EC 2.5.1.49). Catalysed by O-acetylhomoserine (thiol)-lyase: SD196_24800.
* O-Acetyl-L-homoserine => L-Homocysteine. O-Acetyl-L-homoserine + Thiosulfate + Thioredoxin + H+ <=> L-Homocysteine + Sulfite + Thioredoxin disulfide + Acetate (R02026). Catalysed by cystathionine gamma-synthase: SD196_12220, SD196_23680; O-acetylhomoserine (thiol)-lyase: SD196_24800.
* O-Acetyl-L-homoserine => L-Cystathionine. O-Acetyl-L-homoserine + L-Cysteine <=> L-Cystathionine + Acetate (R03217, EC 2.5.1.48). Catalysed by cystathionine gamma-synthase: SD196_12220, SD196_23680.
* O-Succinyl-L-homoserine => 2-Oxobutanoate. O-Succinyl-L-homoserine + H2O <=> 2-Oxobutanoate + Succinate + Ammonia (R00999, EC 2.5.1.48). Catalysed by cystathionine gamma-synthase: SD196_12220, SD196_23680.
* 2-Oxobutanoate <=> (S)-2-Aminobutanoate. (S)-2-Aminobutanoate + 2-Oxoglutarate <=> 2-Oxobutanoate + L-Glutamate (R10991, EC 2.6.1.42). Catalysed by branched-chain amino acid aminotransferase: SD196_03685.
* (S)-2-Aminobutanoate => gamma-L-Glutamyl-L-2-aminobutyrate. ATP + L-Glutamate + (S)-2-Aminobutanoate <=> ADP + Orthophosphate + gamma-L-Glutamyl-L-2-aminobutyrate (R10993, EC 6.3.2.2). Catalysed by glutamate---cysteine ligase: gshA (SD196_25700).
* O-Succinyl-L-homoserine => L-Homocysteine. O-Succinyl-L-homoserine + Hydrogen sulfide <=> L-Homocysteine + Succinate (R01288, EC 2.5.1.48, 2.5.1.-). Catalysed by cystathionine gamma-synthase: SD196_12220, SD196_23680; O-succinylhomoserine sulfhydrylase: SD196_19210.
* L-Cysteine <=> Pyruvate. L-Cysteine + H2O <=> Hydrogen sulfide + Pyruvate + Ammonia (R00782, EC 4.4.1.1, 4.4.1.28). Catalysed by cystathionine gamma-lyase: SD196_01925; L-cysteine desulfidase: SD196_07115.
* 3-Sulfino-L-alanine => 3-Sulfinylpyruvate. 3-Sulfino-L-alanine + 2-Oxoglutarate <=> 3-Sulfinylpyruvate + L-Glutamate (R02619, EC 2.6.1.1). Catalysed by aspartate aminotransferase: SD196_19685.
* Mercaptopyruvate => Pyruvate. Mercaptopyruvate + Thioredoxin <=> Hydrogen sulfide + Pyruvate + Thioredoxin disulfide (R03105, EC 2.8.1.2). Catalysed by thiosulfate/3-mercaptopyruvate sulfurtransferase: SD196_12365, SD196_20150, rhdA (SD196_24460).
* L-Cysteine <=> Mercaptopyruvate. L-Cysteine + 2-Oxoglutarate <=> Mercaptopyruvate + Glutamate (R00896, EC 2.6.1.1). Catalysed by aspartate aminotransferase: SD196_19685.
* L-Cysteate <=> 3-Sulfopyruvate. L-Cysteate + 2-Oxoglutarate <=> 3-Sulfopyruvate + L-Glutamate (R02433, EC 2.6.1.1). Catalysed by aspartate aminotransferase: SD196_19685.
* L-Cysteine <=> D-Cysteine (R00903, EC 5.1.1.10). Catalysed by amino-acid racemase: SD196_07120.
* D-Cysteine => Pyruvate. D-Cysteine + H2O <=> Hydrogen sulfide + Ammonia + Pyruvate (R01874, EC 4.4.1.15). Catalysed by D-cysteine desulfhydrase: SD196_07520.
* L-Cystine => Thiocysteine. L-Cystine + H2O <=> Pyruvate + Ammonia + Thiocysteine (R02408, EC 4.4.1.1). Catalysed by cystathionine gamma-lyase: SD196_01925.
* L-Serine => Dehydroalanine. L-Serine <=> Dehydroalanine + H2O (R00590, EC 4.3.1.17). Catalysed by L-serine dehydratase: SD196_06695, SD196_13205, SD196_27280.
* O-Phospho-L-serine <=> 3-Phosphonooxypyruvate. O-Phospho-L-serine + 2-Oxoglutarate <=> 3-Phosphonooxypyruvate + L-Glutamate (R04173, EC 2.6.1.52). Catalysed by phosphoserine aminotransferase: serC (SD196_08445).
* 3-Phosphonooxypyruvate <=> 3-Phospho-D-glycerate. 3-Phospho-D-glycerate + NAD+ <=> 3-Phosphonooxypyruvate + NADH + H+ (R01513, EC 1.1.1.95). Catalysed by D-3-phosphoglycerate dehydrogenase / 2-oxoglutarate reductase: serA (SD196_25855).
* O-Phospho-L-serine => L-Cysteine. O-Phospho-L-serine + Hydrogen sulfide <=> L-Cysteine + Orthophosphate (R07274, EC 2.5.1.47). Catalysed by cysteine synthase: cysK.
* O-Acetyl-L-serine => S-Sulfo-L-cysteine. O-Acetyl-L-serine + Thiosulfate <=> S-Sulfo-L-cysteine + Acetate (R03132, EC 2.5.1.144). Catalysed by S-sulfo-L-cysteine synthase (O-acetyl-L-serine-dependent): cysM (SD196_20210).
* L-Methionine S-oxide => L-Methionine. L-Methionine + Thioredoxin disulfide + H2O <=> L-Methionine S-oxide + Thioredoxin (R02025, EC 1.8.4.14). Catalysed by L-methionine (R)-S-oxide reductase: SD196_18105.
* (2R)-3-Sulfolactate <=> 3-Sulfopyruvate. (2R)-3-Sulfolactate + NAD+ <=> 3-Sulfopyruvate + NADH + H+ (R07136, EC 1.1.1.37). Catalysed by malate dehydrogenase: SD196_05965.

[Modules complete in this genome]
* Cysteine biosynthesis, serine => cysteine (M00021)
* Methionine salvage pathway (M00034)
* Cysteine biosynthesis, homocysteine + serine => cysteine (M00338)
